Pathway: Metabolic pathways - Citrifermentans bemidjiense (part 3 of 7)
KEGG pathway gbm01100
Organism: Citrifermentans bemidjiense (Prokaryotes > Bacteria > Thermodesulfobacteriota > Citrifermentans)
The steps and any description are KEGG's general ones. This genome's genes are matched to them by orthology.

Proline degradation, proline => glutamate (module M00970, complete in this genome):
(3) L-Glutamate 5-semialdehyde <=> L-Glutamate. L-Glutamate 5-semialdehyde + NADP+ + H2O <=> L-Glutamate + NADPH + H+ (R13148, EC 1.2.1.88). Catalysed by RHH-type transcriptional regulator, proline utilization regulon repressor / proline dehydrogenase / delta 1-pyrroline-5-carboxylate dehydrogenase: putA.

UDP-GlcA/GalA biosynthesis, UDP-Glc => UDP-GlcA => UDP-GalA (module M00999, complete in this genome):
(1) UDP-glucose <=> UDP-glucuronate. UDP-glucose + H2O + 2 NAD+ <=> UDP-glucuronate + 2 NADH + 2 H+ (R00286, EC 1.1.1.22). Catalysed by UDPglucose 6-dehydrogenase: ugd (Gbem_2287).
(2) UDP-glucuronate <=> UDP-D-galacturonate (R01385, EC 5.1.3.6). Catalysed by UDP-glucuronate 4-epimerase: uge (Gbem_0861).

UDP-Galf biosynthesis, UDP-Glc => UDP-Galf (module M01004, complete in this genome):
(1) UDP-glucose <=> UDP-alpha-D-galactose (R00291, EC 5.1.3.2). Catalysed by UDP-glucose 4-epimerase: galE (Gbem_3215).
(2) UDP-alpha-D-galactose <=> UDP-alpha-D-galactofuranose (R00505, EC 5.4.99.9). Catalysed by UDP-galactopyranose mutase: glf (Gbem_4014).

Reductive citrate cycle (Arnon-Buchanan cycle) (module M00173, partly present):
(1) Acetyl-CoA <=> Pyruvate. Reaction R01196 (korA, vorA, korB, vorB, por-1, por-2), as in the alternative to steps 1-3 of module M00307. Alternatively: Reaction R10866 (por-1, por-2), as in the alternative to steps 1-3 of module M00307.
(2) Pyruvate <=> Phosphoenolpyruvate. Reaction R00206 (ppdK), as in step 2 of module M00169.
(3) Phosphoenolpyruvate <=> Oxaloacetate. Orthophosphate + Oxaloacetate <=> H2O + Phosphoenolpyruvate + CO2 (R00345, EC 4.1.1.31). Catalysed by phosphoenolpyruvate carboxylase: Gbem_0226.
Alternative to steps 2-3: Pyruvate <=> Oxaloacetate. ATP + Pyruvate + HCO3- <=> ADP + Orthophosphate + Oxaloacetate (R00344, EC 6.4.1.1). Catalysed by pyruvate carboxylase: pyc (Gbem_0273).
(4) Oxaloacetate <=> (S)-Malate. Reaction R00342 (mdh), as in step 10 of module M00009.
(5) (S)-Malate <=> Fumarate. Reaction R01082 (fumB), as in step 9 of module M00009.
(6) Fumarate <=> Succinate. Reaction R02164 (frdA, frdB, frdC), as in step 8 of module M00009.
(7) Succinate <=> Succinyl-CoA. Reaction R00405 (sucD-1, sucD-2, sucD-3, sucC-1, sucC-2, sucC-3), as in step 7 of module M00009.
(8) Succinyl-CoA <=> 2-Oxoglutarate. Reaction R01197 (korA, vorA, korB, vorB, korD, vorD, korC, vorC), as in the alternative to steps 4-5 of module M00009.
(9) 2-Oxoglutarate <=> Isocitrate. Reaction R00267 (icd), as in step 3 of module M00009.
(10) Isocitrate <=> cis-Aconitate. Reaction R01900 (acnB, acnA, Gbem_2258), as in step 2 of module M00009.
(11) cis-Aconitate <=> Citrate. Reaction R01325 (acnB, acnA, Gbem_2258), as in step 2 of module M00009.
(12) Citrate <=> (3S)-Citryl-CoA. Reaction R01322. No gene is listed for this step.
(13) (3S)-Citryl-CoA <=> Oxaloacetate + Acetyl-CoA. Reaction R00354. No gene is listed for this step.

De novo purine biosynthesis, PRPP + glutamine => IMP (module M00048, partly present):
(1) 5-Phospho-alpha-D-ribose 1-diphosphate + L-Glutamine <=> 5-Phosphoribosylamine. 5-Phosphoribosylamine + Diphosphate + L-Glutamate <=> L-Glutamine + 5-Phospho-alpha-D-ribose 1-diphosphate + H2O (R01072, EC 2.4.2.14). Catalysed by amidophosphoribosyltransferase: purF (Gbem_2329).
(2) 5-Phosphoribosylamine <=> 5'-Phosphoribosylglycinamide. ATP + 5-Phosphoribosylamine + Glycine <=> ADP + Orthophosphate + 5'-Phosphoribosylglycinamide (R04144, EC 6.3.4.13). Catalysed by phosphoribosylamine---glycine ligase: purD (Gbem_3457).
(3) 5'-Phosphoribosylglycinamide <=> 5'-Phosphoribosyl-N-formylglycinamide. 10-Formyltetrahydrofolate + 5'-Phosphoribosylglycinamide <=> Tetrahydrofolate + 5'-Phosphoribosyl-N-formylglycinamide (R04325, EC 2.1.2.2). Catalysed by phosphoribosylglycinamide formyltransferase 1: purN (Gbem_2403). Alternatively: Formate + ATP + 5'-Phosphoribosylglycinamide <=> ADP + Orthophosphate + 5'-Phosphoribosyl-N-formylglycinamide (R06974, EC 6.3.1.21). Catalysed by phosphoribosylglycinamide formyltransferase 2: purT (Gbem_0160).
(4) 5'-Phosphoribosyl-N-formylglycinamide <=> 2-(Formamido)-N1-(5'-phosphoribosyl)acetamidine. ATP + 5'-Phosphoribosyl-N-formylglycinamide + L-Glutamine + H2O <=> ADP + Orthophosphate + 2-(Formamido)-N1-(5'-phosphoribosyl)acetamidine + L-Glutamate (R04463, EC 6.3.5.3). Catalysed by phosphoribosylformylglycinamidine synthase: purQ (Gbem_2330), purSL (Gbem_2331).
(5) 2-(Formamido)-N1-(5'-phosphoribosyl)acetamidine <=> Aminoimidazole ribotide. ATP + 2-(Formamido)-N1-(5'-phosphoribosyl)acetamidine <=> ADP + Orthophosphate + Aminoimidazole ribotide (R04208, EC 6.3.3.1). Catalysed by phosphoribosylformylglycinamidine cyclo-ligase: purM (Gbem_2402).
(6) Aminoimidazole ribotide <=> 5-Carboxyamino-1-(5-phospho-D-ribosyl)imidazole. Reaction R07404. No gene is listed for this step.
(7) 5-Carboxyamino-1-(5-phospho-D-ribosyl)imidazole <=> 1-(5-Phospho-D-ribosyl)-5-amino-4-imidazolecarboxylate (R07405, EC 5.4.99.18). Catalysed by 5-(carboxyamino)imidazole ribonucleotide mutase: purE (Gbem_3456).
(8) 1-(5-Phospho-D-ribosyl)-5-amino-4-imidazolecarboxylate <=> 1-(5'-Phosphoribosyl)-5-amino-4-(N-succinocarboxamide)-imidazole. ATP + 1-(5-Phospho-D-ribosyl)-5-amino-4-imidazolecarboxylate + L-Aspartate <=> ADP + Orthophosphate + 1-(5'-Phosphoribosyl)-5-amino-4-(N-succinocarboxamide)-imidazole (R04591, EC 6.3.2.6). Catalysed by phosphoribosylaminoimidazole-succinocarboxamide synthase: purC (Gbem_2511).
(9) 1-(5'-Phosphoribosyl)-5-amino-4-(N-succinocarboxamide)-imidazole <=> 1-(5'-Phosphoribosyl)-5-amino-4-imidazolecarboxamide. 1-(5'-Phosphoribosyl)-5-amino-4-(N-succinocarboxamide)-imidazole <=> Fumarate + 1-(5'-Phosphoribosyl)-5-amino-4-imidazolecarboxamide (R04559, EC 4.3.2.2). Catalysed by adenylosuccinate lyase: purB.
(10) 1-(5'-Phosphoribosyl)-5-amino-4-imidazolecarboxamide <=> 1-(5'-Phosphoribosyl)-5-formamido-4-imidazolecarboxamide. 10-Formyltetrahydrofolate + 1-(5'-Phosphoribosyl)-5-amino-4-imidazolecarboxamide <=> Tetrahydrofolate + 1-(5'-Phosphoribosyl)-5-formamido-4-imidazolecarboxamide (R04560, EC 2.1.2.3). Catalysed by phosphoribosylaminoimidazolecarboxamide formyltransferase / IMP cyclohydrolase: purH (Gbem_3458).
(11) 1-(5'-Phosphoribosyl)-5-formamido-4-imidazolecarboxamide <=> IMP. IMP + H2O <=> 1-(5'-Phosphoribosyl)-5-formamido-4-imidazolecarboxamide (R01127, EC 3.5.4.10). Catalysed by phosphoribosylaminoimidazolecarboxamide formyltransferase / IMP cyclohydrolase: purH.

Tetrahydrofolate biosynthesis, GTP => THF (module M00126, partly present):
(1) GTP <=> Formamidopyrimidine nucleoside triphosphate. GTP + H2O <=> Formamidopyrimidine nucleoside triphosphate (R00428, EC 3.5.4.16). Catalysed by GTP cyclohydrolase IB: folE (Gbem_3692).
(2) Formamidopyrimidine nucleoside triphosphate <=> 2,5-Diaminopyrimidine nucleoside triphosphate. Formamidopyrimidine nucleoside triphosphate + H2O <=> 2,5-Diaminopyrimidine nucleoside triphosphate + Formate (R05046, EC 3.5.4.16). Catalysed by GTP cyclohydrolase IB: folE.
(3) 2,5-Diaminopyrimidine nucleoside triphosphate <=> 2,5-Diamino-6-(5'-triphosphoryl-3',4'-trihydroxy-2'-oxopentyl)-amino-4-oxopyrimidine (R05048, EC 3.5.4.16). Catalysed by GTP cyclohydrolase IB: folE.
(4) 2,5-Diamino-6-(5'-triphosphoryl-3',4'-trihydroxy-2'-oxopentyl)-amino-4-oxopyrimidine <=> 7,8-Dihydroneopterin 3'-triphosphate. 7,8-Dihydroneopterin 3'-triphosphate + H2O <=> 2,5-Diamino-6-(5'-triphosphoryl-3',4'-trihydroxy-2'-oxopentyl)-amino-4-oxopyrimidine (R04639, EC 3.5.4.16). Catalysed by GTP cyclohydrolase IB: folE.
(5) 7,8-Dihydroneopterin 3'-triphosphate <=> Dihydroneopterin phosphate. Reaction R04638. No gene is listed for this step.
(6) Dihydroneopterin phosphate <=> 7,8-Dihydroneopterin. Reaction R04621. No gene is listed for this step.
(7) 7,8-Dihydroneopterin <=> 6-(Hydroxymethyl)-7,8-dihydropterin. Reaction R03504. No gene is listed for this step.
(8) 6-(Hydroxymethyl)-7,8-dihydropterin <=> 6-Hydroxymethyl-7,8-dihydropterin diphosphate. ATP + 6-(Hydroxymethyl)-7,8-dihydropterin <=> AMP + 6-Hydroxymethyl-7,8-dihydropterin diphosphate (R03503, EC 2.7.6.3). Catalysed by 2-amino-4-hydroxy-6-hydroxymethyldihydropteridine diphosphokinase: folK (Gbem_0608).
(9) From the product of step 7: 6-(Hydroxymethyl)-7,8-dihydropterin <=> Dihydropteroate. 6-(Hydroxymethyl)-7,8-dihydropterin + 4-Aminobenzoate <=> Dihydropteroate + H2O (R03066, EC 2.5.1.15). Catalysed by dihydropteroate synthase: folP (Gbem_2638).
(10) From the product of step 8: 6-Hydroxymethyl-7,8-dihydropterin diphosphate <=> Dihydropteroate. 6-Hydroxymethyl-7,8-dihydropterin diphosphate + 4-Aminobenzoate <=> Diphosphate + Dihydropteroate (R03067, EC 2.5.1.15). Catalysed by dihydropteroate synthase: folP.
(11) Dihydropteroate <=> Dihydrofolate. ATP + Dihydropteroate + L-Glutamate <=> ADP + Orthophosphate + Dihydrofolate (R02237, EC 6.3.2.12, 6.3.2.17). Catalysed by dihydrofolate synthase / folylpolyglutamate synthase: folC (Gbem_3348).
(12) Dihydrofolate <=> Tetrahydrofolate. Tetrahydrofolate + NAD+ <=> Dihydrofolate + NADH + H+ (R00936, EC 1.5.1.3). Catalysed by dihydrofolate reductase: folA (Gbem_2799). Alternatively: Tetrahydrofolate + NADP+ <=> Dihydrofolate + NADPH + H+ (R00939, EC 1.5.1.3). Catalysed by dihydrofolate reductase: folA.

Cobalamin biosynthesis, anaerobic, uroporphyrinogen III => sirohydrochlorin => cobyrinate a,c-diamide (module M00924, partly present):
(1) Uroporphyrinogen III <=> Precorrin 2. Reaction R03194 (hemD), as in step 6 of module M00846.
(2) Precorrin 2 <=> Sirohydrochlorin. Reaction R03947 (cysG), as in step 7 of module M00846.
(3) Sirohydrochlorin <=> Cobalt-sirohydrochlorin. Reaction R05807. No gene is listed for this step.
(4) Cobalt-sirohydrochlorin <=> Cobalt-factor III. Cobalt-sirohydrochlorin + S-Adenosyl-L-methionine <=> Cobalt-factor III + S-Adenosyl-L-homocysteine (R05808, EC 2.1.1.151). Catalysed by precorrin-2/cobalt-factor-2 C20-methyltransferase: cbiL (Gbem_3542).
(5) Cobalt-factor III <=> Cobalt-precorrin 4. Reaction R11580. No gene is listed for this step.
(6) Cobalt-precorrin 4 <=> Cobalt-precorrin 5A. Cobalt-precorrin 4 + S-Adenosyl-L-methionine <=> Cobalt-precorrin 5A + S-Adenosyl-L-homocysteine (R05810, EC 2.1.1.271). Catalysed by precorrin-4/cobalt-precorrin-4 C11-methyltransferase: cbiF (Gbem_3541).
(7) Cobalt-precorrin 5A <=> Cobalt-precorrin 5B. Cobalt-precorrin 5A + H2O <=> Cobalt-precorrin 5B + Acetaldehyde (R07772, EC 3.7.1.12). Catalysed by cobalt-precorrin 5A hydrolase: cbiG (Gbem_3540).
(8) Cobalt-precorrin 5B <=> Cobalt-precorrin 6. Cobalt-precorrin 5B + S-Adenosyl-L-methionine <=> Cobalt-precorrin 6 + S-Adenosyl-L-homocysteine (R07773, EC 2.1.1.195). Catalysed by cobalt-precorrin-5B (C1)-methyltransferase: cbiD (Gbem_3544).
(9) Cobalt-precorrin 6 <=> Cobalt-dihydro-precorrin 6. Reaction R05812. No gene is listed for this step.
(10) Cobalt-dihydro-precorrin 6 <=> Cobalt-precorrin 7. Cobalt-dihydro-precorrin 6 + S-Adenosyl-L-methionine <=> Cobalt-precorrin 7 + S-Adenosyl-L-homocysteine + CO2 (R07774, EC 2.1.1.196). Catalysed by precorrin-6B C5,15-methyltransferase / cobalt-precorrin-6B C5,C15-methyltransferase: cbiET (Gbem_3543).
(11) Cobalt-precorrin 7 <=> Cobalt-precorrin 8. Cobalt-precorrin 7 + S-Adenosyl-L-methionine <=> Cobalt-precorrin 8 + S-Adenosyl-L-homocysteine (R07775, EC 2.1.1.289). Catalysed by precorrin-6B C5,15-methyltransferase / cobalt-precorrin-6B C5,C15-methyltransferase: cbiET.
(12) Cobalt-precorrin 8 <=> Cobyrinate (R05814, EC 5.4.99.60). Catalysed by precorrin-8X/cobalt-precorrin-8 methylmutase: cbiC (Gbem_3545).
(13) Cobyrinate <=> Cob(II)yrinate a,c diamide. Cobyrinate + 2 L-Glutamine + 2 ATP + 2 H2O <=> Cob(II)yrinate a,c diamide + 2 L-Glutamate + 2 ADP + 2 Orthophosphate (R05815, EC 6.3.5.11). Catalysed by cobyrinic acid a,c-diamide synthase: cbiA (Gbem_3810).

Histidine biosynthesis, PRPP => histidine (module M00026, partly present):
(1) 5-Phospho-alpha-D-ribose 1-diphosphate <=> 1-(5-Phospho-D-ribosyl)-ATP. 1-(5-Phospho-D-ribosyl)-ATP + Diphosphate <=> ATP + 5-Phospho-alpha-D-ribose 1-diphosphate (R01071, EC 2.4.2.17). Catalysed by ATP phosphoribosyltransferase: hisGL (Gbem_0727), hisGS (Gbem_3706); ATP phosphoribosyltransferase regulatory subunit: hisZ (Gbem_0553).
(2) 1-(5-Phospho-D-ribosyl)-ATP <=> Phosphoribosyl-AMP. 1-(5-Phospho-D-ribosyl)-ATP + H2O <=> Phosphoribosyl-AMP + Diphosphate (R04035, EC 3.6.1.31). Catalysed by phosphoribosyl-ATP pyrophosphohydrolase: hisE (Gbem_3699).
(3) Phosphoribosyl-AMP <=> 5-(5-Phospho-D-ribosylaminoformimino)-1-(5-phosphoribosyl)-imidazole-4-carboxamide. Phosphoribosyl-AMP + H2O <=> 5-(5-Phospho-D-ribosylaminoformimino)-1-(5-phosphoribosyl)-imidazole-4-carboxamide (R04037, EC 3.5.4.19). Catalysed by phosphoribosyl-AMP cyclohydrolase: hisI (Gbem_0726).
(4) 5-(5-Phospho-D-ribosylaminoformimino)-1-(5-phosphoribosyl)-imidazole-4-carboxamide <=> N-(5'-Phospho-D-1'-ribulosylformimino)-5-amino-1-(5''-phospho-D-ribosyl)-4-imidazolecarboxamide (R04640, EC 5.3.1.16). Catalysed by phosphoribosylformimino-5-aminoimidazole carboxamide ribotide isomerase: hisA (Gbem_3701).
(5) N-(5'-Phospho-D-1'-ribulosylformimino)-5-amino-1-(5''-phospho-D-ribosyl)-4-imidazolecarboxamide <=> D-erythro-1-(Imidazol-4-yl)glycerol 3-phosphate. N-(5'-Phospho-D-1'-ribulosylformimino)-5-amino-1-(5''-phospho-D-ribosyl)-4-imidazolecarboxamide + L-Glutamine <=> D-erythro-1-(Imidazol-4-yl)glycerol 3-phosphate + 1-(5'-Phosphoribosyl)-5-amino-4-imidazolecarboxamide + L-Glutamate (R04558, EC 4.3.2.10). Catalysed by imidazole glycerol-phosphate synthase subunit HisF: hisF (Gbem_3700); imidazole glycerol-phosphate synthase subunit HisH: hisH (Gbem_3702).
(6) D-erythro-1-(Imidazol-4-yl)glycerol 3-phosphate <=> 3-(Imidazol-4-yl)-2-oxopropyl phosphate. D-erythro-1-(Imidazol-4-yl)glycerol 3-phosphate <=> 3-(Imidazol-4-yl)-2-oxopropyl phosphate + H2O (R03457, EC 4.2.1.19). Catalysed by imidazoleglycerol-phosphate dehydratase: hisB (Gbem_3703).
(7) 3-(Imidazol-4-yl)-2-oxopropyl phosphate <=> L-Histidinol phosphate. L-Histidinol phosphate + 2-Oxoglutarate <=> 3-(Imidazol-4-yl)-2-oxopropyl phosphate + L-Glutamate (R03243, EC 2.6.1.9). Catalysed by histidinol-phosphate aminotransferase: hisC (Gbem_0236).
(8) L-Histidinol phosphate <=> L-Histidinol. Reaction R03013. No gene is listed for this step.
(9) L-Histidinol <=> L-Histidinal. L-Histidinol + NAD+ <=> L-Histidinal + NADH + H+ (R03012, EC 1.1.1.23). Catalysed by histidinol dehydrogenase: hisD (Gbem_3704).
(10) L-Histidinal <=> L-Histidine. L-Histidinal + H2O + NAD+ <=> L-Histidine + NADH + H+ (R01163, EC 1.1.1.23). Catalysed by histidinol dehydrogenase: hisD.

KDO2-lipid A biosynthesis, Raetz pathway, LpxL-LpxM type (module M00060, partly present):
(1) UDP-N-acetyl-alpha-D-glucosamine <=> UDP-3-O-(3-hydroxytetradecanoyl)-N-acetylglucosamine. (3R)-3-Hydroxytetradecanoyl-[acyl-carrier protein] + UDP-N-acetyl-alpha-D-glucosamine <=> Acyl-carrier protein + UDP-3-O-(3-hydroxytetradecanoyl)-N-acetylglucosamine (R04567, EC 2.3.1.129). Catalysed by UDP-N-acetylglucosamine acyltransferase: lpxA (Gbem_0843).
(2) UDP-3-O-(3-hydroxytetradecanoyl)-N-acetylglucosamine <=> UDP-3-O-(3-hydroxytetradecanoyl)-D-glucosamine. UDP-3-O-(3-hydroxytetradecanoyl)-N-acetylglucosamine + H2O <=> UDP-3-O-(3-hydroxytetradecanoyl)-D-glucosamine + Acetate (R04587, EC 3.5.1.108). Catalysed by UDP-3-O-[3-hydroxymyristoyl] N-acetylglucosamine deacetylase: lpxC (Gbem_0901).
(3) UDP-3-O-(3-hydroxytetradecanoyl)-D-glucosamine <=> UDP-2,3-bis(3-hydroxytetradecanoyl)glucosamine. UDP-3-O-(3-hydroxytetradecanoyl)-D-glucosamine + (3R)-3-Hydroxytetradecanoyl-[acyl-carrier protein] <=> UDP-2,3-bis(3-hydroxytetradecanoyl)glucosamine + Acyl-carrier protein (R04550, EC 2.3.1.191). Catalysed by UDP-3-O-[3-hydroxymyristoyl] glucosamine N-acyltransferase: lpxD (Gbem_0841).
(4) UDP-2,3-bis(3-hydroxytetradecanoyl)glucosamine <=> Lipid X. UDP-2,3-bis(3-hydroxytetradecanoyl)glucosamine + H2O <=> UMP + Lipid X (R04549, EC 3.6.1.54). Catalysed by UDP-2,3-diacylglucosamine hydrolase: lpxH (Gbem_0578).
(5) UDP-2,3-bis(3-hydroxytetradecanoyl)glucosamine + Lipid X <=> Lipid A disaccharide. UDP-2,3-bis(3-hydroxytetradecanoyl)glucosamine + Lipid X <=> UDP + Lipid A disaccharide (R04606, EC 2.4.1.182). Catalysed by lipid-A-disaccharide synthase: lpxB (Gbem_0844).
(6) Lipid A disaccharide <=> 2,3,2'3'-Tetrakis(3-hydroxytetradecanoyl)-D-glucosaminyl-1,6-beta-D-glucosamine 1,4'-bisphosphate. ATP + Lipid A disaccharide <=> ADP + 2,3,2'3'-Tetrakis(3-hydroxytetradecanoyl)-D-glucosaminyl-1,6-beta-D-glucosamine 1,4'-bisphosphate (R04657, EC 2.7.1.130). Catalysed by tetraacyldisaccharide 4'-kinase: lpxK (Gbem_0848).
(7) 2,3,2'3'-Tetrakis(3-hydroxytetradecanoyl)-D-glucosaminyl-1,6-beta-D-glucosamine 1,4'-bisphosphate <=> 3-Deoxy-D-manno-octulosonyl-lipid IV(A). 2,3,2'3'-Tetrakis(3-hydroxytetradecanoyl)-D-glucosaminyl-1,6-beta-D-glucosamine 1,4'-bisphosphate + CMP-3-deoxy-D-manno-octulosonate <=> 3-Deoxy-D-manno-octulosonyl-lipid IV(A) + CMP (R04658, EC 2.4.99.12). Catalysed by 3-deoxy-D-manno-octulosonic-acid transferase: kdtA (Gbem_0847).
(8) 3-Deoxy-D-manno-octulosonyl-lipid IV(A) <=> KDO2-lipid IVA. 3-Deoxy-D-manno-octulosonyl-lipid IV(A) + CMP-3-deoxy-D-manno-octulosonate <=> KDO2-lipid IVA + CMP (R05074, EC 2.4.99.13). Catalysed by 3-deoxy-D-manno-octulosonic-acid transferase: kdtA.
(9) KDO2-lipid IVA <=> Lauroyl-KDO2-lipid IV(A). Dodecanoyl-[acyl-carrier protein] + KDO2-lipid IVA <=> Lauroyl-KDO2-lipid IV(A) + Acyl-carrier protein (R05146, EC 2.3.1.241). Catalysed by Kdo2-lipid IVA lauroyltransferase/acyltransferase: Gbem_0224, Gbem_0846.
(10) Lauroyl-KDO2-lipid IV(A) <=> KDO2-lipid A. Reaction R05075. No gene is listed for this step.

Heme biosynthesis, plants and bacteria, glutamate => heme (module M00121, partly present):
(1) L-Glutamate <=> L-Glutamyl-tRNA(Glu). tRNA(Glu) + L-Glutamate + ATP <=> L-Glutamyl-tRNA(Glu) + Diphosphate + AMP (R05578, EC 6.1.1.17). Catalysed by glutamyl-tRNA synthetase: gltX (Gbem_2279).
(2) L-Glutamyl-tRNA(Glu) <=> (S)-4-Amino-5-oxopentanoate. Reaction R04109 (hemA), as in step 1 of module M00846.
(3) (S)-4-Amino-5-oxopentanoate <=> 5-Aminolevulinate. Reaction R02272 (hemL), as in step 2 of module M00846.
(4) 5-Aminolevulinate <=> Porphobilinogen. Reaction R00036 (hemB), as in step 3 of module M00846.
(5) Porphobilinogen <=> Hydroxymethylbilane. Reaction R00084 (hemC), as in step 4 of module M00846.
(6) Hydroxymethylbilane <=> Uroporphyrinogen III. Reaction R03165 (hemD), as in step 5 of module M00846.
(7) Uroporphyrinogen III <=> Coproporphyrinogen III. Uroporphyrinogen III <=> Coproporphyrinogen III + 4 CO2 (R03197, EC 4.1.1.37). Catalysed by uroporphyrinogen decarboxylase: hemE (Gbem_0016).
(8) Coproporphyrinogen III <=> Protoporphyrinogen IX. Reaction R03220 or R06895. No gene is listed for this step.
(9) Protoporphyrinogen IX <=> Protoporphyrin. Protoporphyrinogen IX + 3 Oxygen <=> Protoporphyrin + 3 Hydrogen peroxide (R03222, EC 1.3.3.4). Catalysed by protoporphyrinogen/coproporphyrinogen III oxidase: Gbem_0218.
(10) Protoporphyrin <=> Heme. Protoporphyrin + Fe2+ <=> Heme + 2 H+ (R00310, EC 4.98.1.1). Catalysed by protoporphyrin/coproporphyrin ferrochelatase: hemH (Gbem_0039).

Pimeloyl-ACP biosynthesis, BioC-BioH pathway, malonyl-ACP => pimeloyl-ACP (module M00572, partly present):
(1) Malonyl-[acyl-carrier protein] <=> Malonyl-[acp] methyl ester. S-Adenosyl-L-methionine + Malonyl-[acyl-carrier protein] <=> S-Adenosyl-L-homocysteine + Malonyl-[acp] methyl ester (R09543, EC 2.1.1.197). Catalysed by malonyl-CoA O-methyltransferase: bioC (Gbem_0833).
(2) Malonyl-[acp] methyl ester <=> 3-Ketoglutaryl-[acp] methyl ester. Malonyl-[acp] methyl ester + Malonyl-[acyl-carrier protein] <=> 3-Ketoglutaryl-[acp] methyl ester + CO2 + Acyl-carrier protein (R10115, EC 2.3.1.179). Catalysed by 3-oxoacyl-[acyl-carrier-protein] synthase II: fabF-2.
(3) 3-Ketoglutaryl-[acp] methyl ester <=> 3-Hydroxyglutaryl-[acp] methyl ester. 3-Ketoglutaryl-[acp] methyl ester + NADPH + H+ <=> 3-Hydroxyglutaryl-[acp] methyl ester + NADP+ (R10116, EC 1.1.1.100). Catalysed by 3-oxoacyl-[acyl-carrier protein] reductase: fabG-3, fabG-2.
(4) 3-Hydroxyglutaryl-[acp] methyl ester <=> Enoylglutaryl-[acp] methyl ester. 3-Hydroxyglutaryl-[acp] methyl ester <=> Enoylglutaryl-[acp] methyl ester + H2O (R10117, EC 4.2.1.59). Catalysed by 3-hydroxyacyl-[acyl-carrier-protein] dehydratase: fabZ.
(5) Enoylglutaryl-[acp] methyl ester <=> Glutaryl-[acp] methyl ester. Enoylglutaryl-[acp] methyl ester + NADPH + H+ <=> Glutaryl-[acp] methyl ester + NADP+ (R10118, EC 1.3.1.10). Catalysed by enoyl-[acyl-carrier protein] reductase I: fabI.
(6) Glutaryl-[acp] methyl ester <=> 3-Ketopimeloyl-[acp] methyl ester. Glutaryl-[acp] methyl ester + Malonyl-[acyl-carrier protein] <=> 3-Ketopimeloyl-[acp] methyl ester + CO2 + Acyl-carrier protein (R10119, EC 2.3.1.179). Catalysed by 3-oxoacyl-[acyl-carrier-protein] synthase II: fabF-2.
(7) 3-Ketopimeloyl-[acp] methyl ester <=> 3-Hydroxypimeloyl-[acp] methyl ester. 3-Ketopimeloyl-[acp] methyl ester + NADPH + H+ <=> 3-Hydroxypimeloyl-[acp] methyl ester + NADP+ (R10120, EC 1.1.1.100). Catalysed by 3-oxoacyl-[acyl-carrier protein] reductase: fabG-3, fabG-2.
(8) 3-Hydroxypimeloyl-[acp] methyl ester <=> Enoylpimeloyl-[acp] methyl ester. 3-Hydroxypimeloyl-[acp] methyl ester <=> Enoylpimeloyl-[acp] methyl ester + H2O (R10121, EC 4.2.1.59). Catalysed by 3-hydroxyacyl-[acyl-carrier-protein] dehydratase: fabZ.
(9) Enoylpimeloyl-[acp] methyl ester <=> Pimeloyl-[acyl-carrier protein] methyl ester. Enoylpimeloyl-[acp] methyl ester + NADPH + H+ <=> Pimeloyl-[acyl-carrier protein] methyl ester + NADP+ (R10122, EC 1.3.1.10). Catalysed by enoyl-[acyl-carrier protein] reductase I: fabI.
(10) Pimeloyl-[acyl-carrier protein] methyl ester <=> Pimeloyl-[acyl-carrier protein]. Reaction R09725. No gene is listed for this step.

Riboflavin biosynthesis, plants and bacteria, GTP => riboflavin/FMN/FAD (module M00125, partly present):
(1) GTP <=> 2,5-Diamino-6-(5-phospho-D-ribosylamino)pyrimidin-4(3H)-one. GTP + 4 H2O <=> Formate + 2,5-Diamino-6-(5-phospho-D-ribosylamino)pyrimidin-4(3H)-one + 2 Orthophosphate (R00425, EC 3.5.4.25). Catalysed by 3,4-dihydroxy 2-butanone 4-phosphate synthase / GTP cyclohydrolase II: ribA-1 (Gbem_3022).
(2) 2,5-Diamino-6-(5-phospho-D-ribosylamino)pyrimidin-4(3H)-one <=> 5-Amino-6-(5'-phosphoribosylamino)uracil. 2,5-Diamino-6-(5-phospho-D-ribosylamino)pyrimidin-4(3H)-one + H2O <=> 5-Amino-6-(5'-phosphoribosylamino)uracil + Ammonia (R03459, EC 3.5.4.26). Catalysed by diaminohydroxyphosphoribosylaminopyrimidine deaminase / 5-amino-6-(5-phosphoribosylamino)uracil reductase: ribD (Gbem_3024).
(3) 5-Amino-6-(5'-phosphoribosylamino)uracil <=> 5-Amino-6-(5'-phospho-D-ribitylamino)uracil. 5-Amino-6-(5'-phospho-D-ribitylamino)uracil + NADP+ <=> 5-Amino-6-(5'-phosphoribosylamino)uracil + NADPH + H+ (R03458, EC 1.1.1.193). Catalysed by diaminohydroxyphosphoribosylaminopyrimidine deaminase / 5-amino-6-(5-phosphoribosylamino)uracil reductase: ribD.
(4) 5-Amino-6-(5'-phospho-D-ribitylamino)uracil <=> 5-Amino-6-(1-D-ribitylamino)uracil. Reaction R07280. No gene is listed for this step.
(5) New starting compound: D-Ribulose 5-phosphate <=> L-3,4-Dihydroxybutan-2-one 4-phosphate. D-Ribulose 5-phosphate <=> L-3,4-Dihydroxybutan-2-one 4-phosphate + Formate (R07281, EC 4.1.99.12). Catalysed by 3,4-dihydroxy 2-butanone 4-phosphate synthase / GTP cyclohydrolase II: ribA-1.
(6) 5-Amino-6-(1-D-ribitylamino)uracil + L-3,4-Dihydroxybutan-2-one 4-phosphate <=> 6,7-Dimethyl-8-(D-ribityl)lumazine. 5-Amino-6-(1-D-ribitylamino)uracil + L-3,4-Dihydroxybutan-2-one 4-phosphate <=> 6,7-Dimethyl-8-(D-ribityl)lumazine + 2 H2O + Orthophosphate (R04457, EC 2.5.1.78). Catalysed by 6,7-dimethyl-8-ribityllumazine synthase: ribH (Gbem_3021).
(7) 6,7-Dimethyl-8-(D-ribityl)lumazine <=> Riboflavin. 2 6,7-Dimethyl-8-(D-ribityl)lumazine <=> Riboflavin + 5-Amino-6-(1-D-ribitylamino)uracil (R00066, EC 2.5.1.9). Catalysed by riboflavin synthase: ribE (Gbem_3023).
(8) Riboflavin <=> FMN. ATP + Riboflavin <=> ADP + FMN (R00549, EC 2.7.1.26). Catalysed by riboflavin kinase / FMN adenylyltransferase: ribF (Gbem_2599).
(9) FMN <=> FAD. ATP + FMN <=> Diphosphate + FAD (R00161, EC 2.7.7.2). Catalysed by riboflavin kinase / FMN adenylyltransferase: ribF.

Deoxyribonucleotide biosynthesis, ADP/GDP/CDP/UDP => dATP/dGTP/dCTP/dUTP (module M00053, partly present):
(1) ADP <=> dADP. dADP + Thioredoxin disulfide + H2O <=> Thioredoxin + ADP (R02017, EC 1.17.4.1). Catalysed by ribonucleoside-diphosphate reductase alpha chain: nrdJ (Gbem_1201).
(2) dADP <=> dATP. ATP + dADP <=> ADP + dATP (R01137, EC 2.7.4.6). Catalysed by nucleoside-diphosphate kinase: ndk.
(3) New starting compound: GDP <=> dGDP. dGDP + Thioredoxin disulfide + H2O <=> GDP + Thioredoxin (R02019, EC 1.17.4.1). Catalysed by ribonucleoside-diphosphate reductase alpha chain: nrdJ.
(4) dGDP <=> dGTP. ATP + dGDP <=> ADP + dGTP (R01857, EC 2.7.4.6). Catalysed by nucleoside-diphosphate kinase: ndk.
(5) New starting compound: CDP <=> dCDP. dCDP + Thioredoxin disulfide + H2O <=> Thioredoxin + CDP (R02024, EC 1.17.4.1). Catalysed by ribonucleoside-diphosphate reductase alpha chain: nrdJ.
(6) dCDP <=> dCTP. ATP + dCDP <=> ADP + dCTP (R02326, EC 2.7.4.6). Catalysed by nucleoside-diphosphate kinase: ndk.
(7) New starting compound: UDP <=> dUDP. dUDP + Thioredoxin disulfide + H2O <=> Thioredoxin + UDP (R02018, EC 1.17.4.1). Catalysed by ribonucleoside-diphosphate reductase alpha chain: nrdJ.
(8) dUDP <=> dUTP. ATP + dUDP <=> ADP + dUTP (R02331, EC 2.7.4.6). Catalysed by nucleoside-diphosphate kinase: ndk.

C5 isoprenoid biosynthesis, non-mevalonate pathway (module M00096, partly present):
(1) D-Glyceraldehyde 3-phosphate + Pyruvate <=> 1-Deoxy-D-xylulose 5-phosphate. Pyruvate + D-Glyceraldehyde 3-phosphate <=> 1-Deoxy-D-xylulose 5-phosphate + CO2 (R05636, EC 2.2.1.7). Catalysed by 1-deoxy-D-xylulose-5-phosphate synthase: dxs-2 (Gbem_1258), dxs-1 (Gbem_3362).
(2) 1-Deoxy-D-xylulose 5-phosphate <=> 2-C-Methyl-D-erythritol 4-phosphate. 2-C-Methyl-D-erythritol 4-phosphate + NADP+ <=> 1-Deoxy-D-xylulose 5-phosphate + NADPH + H+ (R05688, EC 1.1.1.267). Catalysed by 1-deoxy-D-xylulose-5-phosphate reductoisomerase: dxr (Gbem_2750).
(3) 2-C-Methyl-D-erythritol 4-phosphate <=> 4-(Cytidine 5'-diphospho)-2-C-methyl-D-erythritol. 2-C-Methyl-D-erythritol 4-phosphate + CTP <=> 4-(Cytidine 5'-diphospho)-2-C-methyl-D-erythritol + Diphosphate (R05633, EC 2.7.7.60). Catalysed by 2-C-methyl-D-erythritol 4-phosphate cytidylyltransferase: ispD (Gbem_3797).
(4) 4-(Cytidine 5'-diphospho)-2-C-methyl-D-erythritol <=> 2-Phospho-4-(cytidine 5'-diphospho)-2-C-methyl-D-erythritol. 4-(Cytidine 5'-diphospho)-2-C-methyl-D-erythritol + ATP <=> 2-Phospho-4-(cytidine 5'-diphospho)-2-C-methyl-D-erythritol + ADP (R05634, EC 2.7.1.148). Catalysed by 4-diphosphocytidyl-2-C-methyl-D-erythritol kinase: ispE (Gbem_2775).
(5) 2-Phospho-4-(cytidine 5'-diphospho)-2-C-methyl-D-erythritol <=> 2-C-Methyl-D-erythritol 2,4-cyclodiphosphate. 2-Phospho-4-(cytidine 5'-diphospho)-2-C-methyl-D-erythritol <=> 2-C-Methyl-D-erythritol 2,4-cyclodiphosphate + CMP (R05637, EC 4.6.1.12). Catalysed by 2-C-methyl-D-erythritol 2,4-cyclodiphosphate synthase: ispF (Gbem_3798).
(6) 2-C-Methyl-D-erythritol 2,4-cyclodiphosphate <=> 1-Hydroxy-2-methyl-2-butenyl 4-diphosphate. 2-C-Methyl-D-erythritol 2,4-cyclodiphosphate + 2 Reduced ferredoxin <=> 1-Hydroxy-2-methyl-2-butenyl 4-diphosphate + H2O + 2 Oxidized ferredoxin (R08689, EC 1.17.7.1). Catalysed by (E)-4-hydroxy-3-methylbut-2-enyl-diphosphate synthase: ispG (Gbem_2892). Alternatively: 1-Hydroxy-2-methyl-2-butenyl 4-diphosphate + H2O + Oxidized flavodoxin <=> 2-C-Methyl-D-erythritol 2,4-cyclodiphosphate + Reduced flavodoxin (R10859, EC 1.17.7.3). Catalysed by (E)-4-hydroxy-3-methylbut-2-enyl-diphosphate synthase: ispG.
(7) 1-Hydroxy-2-methyl-2-butenyl 4-diphosphate <=> Isopentenyl diphosphate. 1-Hydroxy-2-methyl-2-butenyl 4-diphosphate + 2 Reduced ferredoxin + 2 H+ <=> Isopentenyl diphosphate + 2 Oxidized ferredoxin + H2O (R05884, EC 1.17.7.4). Catalysed by 4-hydroxy-3-methylbut-2-en-1-yl diphosphate reductase: ispH (Gbem_3256).
(8) Isopentenyl diphosphate <=> Dimethylallyl diphosphate. Reaction R01123. No gene is listed for this step.

Heme biosynthesis, bacteria, glutamyl-tRNA => coproporphyrin III => heme (module M00926, partly present):
(1) L-Glutamyl-tRNA(Glu) <=> (S)-4-Amino-5-oxopentanoate. Reaction R04109 (hemA), as in step 1 of module M00846.
(2) (S)-4-Amino-5-oxopentanoate <=> 5-Aminolevulinate. Reaction R02272 (hemL), as in step 2 of module M00846.
(3) 5-Aminolevulinate <=> Porphobilinogen. Reaction R00036 (hemB), as in step 3 of module M00846.
(4) Porphobilinogen <=> Hydroxymethylbilane. Reaction R00084 (hemC), as in step 4 of module M00846.
(5) Hydroxymethylbilane <=> Uroporphyrinogen III. Reaction R03165 (hemD), as in step 5 of module M00846.
(6) Uroporphyrinogen III <=> Coproporphyrinogen III. Reaction R03197 (hemE), as in step 7 of module M00121.
(7) Coproporphyrinogen III <=> Coproporphyrin III. Coproporphyrinogen III + 3 Oxygen <=> Coproporphyrin III + 3 Hydrogen peroxide (R04178, EC 1.3.3.15). Catalysed by protoporphyrinogen/coproporphyrinogen III oxidase: Gbem_0218.
(8) Coproporphyrin III <=> Fe-coproporphyrin III. Fe-coproporphyrin III + 2 H+ <=> Coproporphyrin III + Fe2+ (R11329, EC 4.99.1.9). Catalysed by protoporphyrin/coproporphyrin ferrochelatase: hemH.
(9) Fe-coproporphyrin III <=> Heme. Reaction R11522. No gene is listed for this step.

PreQ1 biosynthesis, GTP => 7-Aminomethyl-7-deazaguanine (module M00988, partly present):
(1) GTP <=> Formamidopyrimidine nucleoside triphosphate. Reaction R00428 (folE), as in step 1 of module M00126.
(2) Formamidopyrimidine nucleoside triphosphate <=> 2,5-Diaminopyrimidine nucleoside triphosphate. Reaction R05046 (folE), as in step 2 of module M00126.
(3) 2,5-Diaminopyrimidine nucleoside triphosphate <=> 2,5-Diamino-6-(5'-triphosphoryl-3',4'-trihydroxy-2'-oxopentyl)-amino-4-oxopyrimidine. Reaction R05048 (folE), as in step 3 of module M00126.
